Carbapenem biosynthesis - Rhodococcus opacus B4
KEGG pathway rop00332
Organism: Rhodococcus opacus B4 (Prokaryotes > Bacteria > Actinomycetota > Rhodococcus)
Projected from a reference pathway through KEGG orthologs, so not all of it need apply to this organism.
Class: Metabolism > Biosynthesis of other secondary metabolites

[Reactions]
- L-Glutamate => L-Glutamyl 5-phosphate. ATP + L-Glutamate <=> ADP + L-Glutamyl 5-phosphate (R00239, EC 2.7.2.11). Catalysed by glutamate 5-kinase: proB (ROP_10320).
- L-Glutamyl 5-phosphate => L-Glutamate 5-semialdehyde. L-Glutamate 5-semialdehyde + Orthophosphate + NADP+ <=> L-Glutamyl 5-phosphate + NADPH + H+ (R03313, EC 1.2.1.41). Catalysed by glutamate-5-semialdehyde dehydrogenase: proA (ROP_10220).
